BtaSBML2964 (kaist-sbml/BtaSBML2964): Fatty acid elongation (odd-chain)
Organism: Homo sapiens
12 reactions and 15 genes.

- H+ + heptadecanoyl-CoA + malonyl-CoA => 3-oxononadecanoyl-CoA + CO2 + CoA in the cytosol. MAR02259 (EC 2.3.1.199), encoded by ELOVL5 or ELOVL6 or ELOVL4 or ELOVL7 or ELOVL3 or ELOVL2 or ELOVL1. PMID 10479480.
- 3-oxononadecanoyl-CoA + H+ + NADPH => 3-hydroxynonadecanoyl-CoA + NADP+ in the cytosol. MAR02260 (EC 1.1.1.330), encoded by HSD17B12. PMID 10479480.
- 3-hydroxynonadecanoyl-CoA => (2E)-nonadecenoyl-CoA + H2O in the cytosol. MAR02261 (EC 4.2.1.134), encoded by HIGD2A or HACD1 or HACD3 or HACD2 or HACD4. PMID 10479480.
- (2E)-nonadecenoyl-CoA + H+ + NADPH => NADP+ + nonadecanoyl-CoA in the cytosol. MAR02262 (EC 1.3.1.93), encoded by TECR or TECRL. PMID 10479480.
- H+ + malonyl-CoA + nonadecanoyl-CoA => 3-oxoheneicosanoyl-CoA + CO2 + CoA in the cytosol. MAR02263 (EC 2.3.1.199), encoded by ELOVL5 or ELOVL6 or ELOVL4 or ELOVL7 or ELOVL3 or ELOVL2 or ELOVL1. PMID 10479480.
- 3-oxoheneicosanoyl-CoA + H+ + NADPH => 3-hydroxyheneicosanoyl-CoA + NADP+ in the cytosol. MAR02264 (EC 1.1.1.330), encoded by HSD17B12. PMID 10479480.
- 3-hydroxyheneicosanoyl-CoA => (2E)-heneicosenoyl-CoA + H2O in the cytosol. MAR02265 (EC 4.2.1.134), encoded by HIGD2A or HACD1 or HACD3 or HACD2 or HACD4. PMID 10479480.
- (2E)-heneicosenoyl-CoA + H+ + NADPH => heneicosanoyl-CoA + NADP+ in the cytosol. MAR02266 (EC 1.3.1.93), encoded by TECR or TECRL. PMID 10479480.
- H+ + heneicosanoyl-CoA + malonyl-CoA => 3-oxotricosanoyl-CoA + CO2 + CoA in the cytosol. MAR02267 (EC 2.3.1.199), encoded by ELOVL5 or ELOVL6 or ELOVL4 or ELOVL7 or ELOVL3 or ELOVL2 or ELOVL1. PMID 10479480.
- 3-oxotricosanoyl-CoA + H+ + NADPH => 3-hydroxytricosanoyl-CoA + NADP+ in the cytosol. MAR02268 (EC 1.1.1.330), encoded by HSD17B12. PMID 10479480.
- 3-hydroxytricosanoyl-CoA => (2E)-tricosenoyl-CoA + H2O in the cytosol. MAR02269 (EC 4.2.1.134), encoded by HIGD2A or HACD1 or HACD3 or HACD2 or HACD4. PMID 10479480.
- (2E)-tricosenoyl-CoA + H+ + NADPH => NADP+ + tricosanoyl-CoA in the cytosol. MAR02270 (EC 1.3.1.93), encoded by TECR. PMID 10479480.

Genes: ELOVL5, ELOVL6, ELOVL4, ELOVL7, ELOVL3, ELOVL2, ELOVL1, HSD17B12, HIGD2A, HACD1, HACD3, HACD2, HACD4, TECR, TECRL